Cardiolipin Biosynthesis CL(i-12:0/i-20:0/a-21:0/i-24:0) (SMP0053735, PW054643)

Organism: Homo sapiens
Category: Disease

Description:
Cardiolipin (CL) is an important component of the inner mitochondrial membrane where it constitutes about 20% of the total lipid composition. It is essential for the optimal function of numerous enzymes that are involved in mitochondrial energy metabolism. (Wikipedia) Cardiolipin biosynthesis occurs mainly in the mitochondria, but there also exists an alternative synthesis route for CDP-diacylglycerol that takes place in the endoplasmic reticulum. This second route may supplement this pathway. All membrane-localized enzymes are coloured dark green in the image. First, dihydroxyacetone phosphate (or glycerone phosphate) from glycolysis is used by the cytosolic enzyme glycerol-3-phosphate dehydrogenase [NAD(+)] to synthesize sn-glycerol 3-phosphate. Second, the mitochondrial outer membrane enzyme glycerol-3-phosphate acyltransferase esterifies an acyl-group to the sn-1 position of sn-glycerol 3-phosphate to form 1-acyl-sn-glycerol 3-phosphate (lysophosphatidic acid or LPA). Third, the enzyme 1-acyl-sn-glycerol-3-phosphate acyltransferase converts LPA into phosphatidic acid (PA or 1,2-diacyl-sn-glycerol 3-phosphate) by esterifying an acyl-group to the sn-2 position of the glycerol backbone. PA is then transferred to the inner mitochondrial membrane to continue cardiolipin synthesis. Fourth, magnesium-dependent phosphatidate cytidylyltransferase catalyzes the conversion of PA into CDP-diacylglycerol. Fifth, CDP-diacylglycerol--glycerol-3-phosphate 3-phosphatidyltransferase synthesizes phosphatidylglycerophosphate (PGP). Sixth, phosphatidylglycerophosphatase and protein-tyrosine phosphatase dephosphorylates PGP to form phosphatidylglycerol (PG). Last, cardiolipin synthase catalyzes the synthesis of cardiolipin by transferring a phosphatidyl group from a second CDP-diacylglycerol to PG. It requires a divalent metal cation cofactor. Newly synthesized cardiolipins undergo remodeling, a process carried out by the enzyme tafazzin. A mutated tafazzin gene disrupts this post-synthetic remodeling and causes Barth syndrome (BTHS), an X-linked human disease (PMID: 16973164). BTHS patients seem to lack acyl specificity and consequently, many potential cardiolipin species can exist (PMID: 16226238).

Proteins:
Phosphatidate cytidylyltransferase 2 (CDS2, O95674); Cardiolipin synthase (CRLS1, Q9UJA2); CDP-diacylglycerol--glycerol-3-phosphate 3-phosphatidyltransferase, mitochondrial (PGS1, Q32NB8); Glycerol-3-phosphate acyltransferase 1, mitochondrial (GPAM, Q9HCL2); Glycerol-3-phosphate dehydrogenase [NAD(+)], cytoplasmic (GPD1, P21695); Phosphatidylglycerophosphatase and protein-tyrosine phosphatase 1 (PTPMT1, Q8WUK0); 1-acyl-sn-glycerol-3-phosphate acyltransferase epsilon (AGPAT5, Q9NUQ2)

Metabolites:
CDP-DG(a-21:0/i-24:0); CDP-DG(i-12:0/i-20:0); CL(i-12:0/i-20:0/a-21:0/i-24:0); Coenzyme A; Cytidine monophosphate; Cytidine triphosphate; Dihydroxyacetone phosphate; Glycerol 3-phosphate; Hydrogen Ion; Isododecanoyl-CoA; Isoeicosanoyl-CoA; LPA(i-12:0/0:0); NAD; NADH; PA(i-12:0/i-20:0); PG(i-12:0/i-20:0); PGP(i-12:0/i-20:0); Phosphate; Pyrophosphate; Water

Steps:
1. NADH + Dihydroxyacetone phosphate + Hydrogen Ion => NAD + Glycerol 3-phosphate; catalysed by Glycerol-3-phosphate dehydrogenase [NAD(+)], cytoplasmic (GPD1)
2. Isododecanoyl-CoA + Glycerol 3-phosphate => Coenzyme A + LPA(i-12:0/0:0); catalysed by Glycerol-3-phosphate acyltransferase 1, mitochondrial (GPAM)
3. LPA(i-12:0/0:0) + Isoeicosanoyl-CoA => Coenzyme A + PA(i-12:0/i-20:0); catalysed by 1-acyl-sn-glycerol-3-phosphate acyltransferase epsilon (AGPAT5)
4. Cytidine triphosphate + PA(i-12:0/i-20:0) => CDP-DG(i-12:0/i-20:0) + Pyrophosphate; catalysed by Phosphatidate cytidylyltransferase 2 (CDS2); EC 2.7.7.41
5. CDP-DG(i-12:0/i-20:0) + Glycerol 3-phosphate => Cytidine monophosphate + PGP(i-12:0/i-20:0); catalysed by CDP-diacylglycerol--glycerol-3-phosphate 3-phosphatidyltransferase, mitochondrial (PGS1); EC 2.7.8.5
6. Water + PGP(i-12:0/i-20:0) => Phosphate + PG(i-12:0/i-20:0); catalysed by Phosphatidylglycerophosphatase and protein-tyrosine phosphatase 1 (PTPMT1)
7. CDP-DG(a-21:0/i-24:0) + PG(i-12:0/i-20:0) => Cytidine monophosphate + CL(i-12:0/i-20:0/a-21:0/i-24:0); catalysed by Cardiolipin synthase (CRLS1)

Linked pathways:
Glycolysis via Dihydroxyacetone phosphate

References:
PMID 16678169, PMID 21173190, PMID 22409430, PMID 18238778, PMID 16460752, PMID 24549054, PMID 7772607, PMID 14702039, PMID 17974005